One subsystem of S91_minglc_871_04-11-2021 (andreas-wagner-uzh/community-assembly-2022), a genome-scale metabolic model of an organism or community that the file does not name: 6 reactions.
The model file names no subsystems; reactions are grouped by the subsystem or pathway that their identifiers have in BiGG, VMH, KEGG or MetaCyc, so a group may be only a fragment of its pathway.

1. L-Ornithine racemase
   Ornithine <-> D-Ornithine  (cytosol)

2. D-Ornithine 4,5-aminomutase
   D-Ornithine <-> 2,4-Diaminopentanoate  (cytosol)

3. D-threo-2,4-diaminopentanoate:NADP+ oxidoreductase(phosphorylating)
   H2O + NADP + 2,4-Diaminopentanoate <-> NADPH + NH3 + H+ + 2-Amino-4-oxopentanoate  (cytosol)

4. D-threo-2,4-diaminopentanoate:NAD+ oxidoreductase (deaminating)
   H2O + NAD + 2,4-Diaminopentanoate <-> NADH + NH3 + H+ + 2-Amino-4-oxopentanoate  (cytosol)

5. D-Arginine:oxygen oxidoreductase (deaminating)
   H2O + O2 + D-Arginine -> NH3 + H2O2 + 2-Oxo-5-guanidinopentanoate  (cytosol)

6. D-Arginine amidinohydrolase
   H2O + D-Arginine -> urea + D-Ornithine  (cytosol)

Subsystem: D-Arginine and D-ornithine metabolism